A KEGG organism pathway
Organism: Pseudomonas aeruginosa PAO1-VE2 (Prokaryotes > Bacteria > other Gammaproteobacteria > Pseudomonas)
Genes are placed on KEGG's reference pathway by orthology. The organism may not use every step.

## Reaction sequence 1
(1) Anthranilate => Catechol. Anthranilate + Oxygen + NADH + H+ <=> Catechol + Ammonia + CO2 + NAD+ (R00823, EC 1.14.12.1). Catalysed by anthranilate 1,2-dioxygenase (deaminating, decarboxylating) large subunit: antA (N296_2583); anthranilate 1,2-dioxygenase (deaminating, decarboxylating) small subunit: antB (N296_2584); anthranilate 1,2-dioxygenase reductase component: N296_2585. Alternatively: Anthranilate + Oxygen + NADPH + H+ <=> Catechol + Ammonia + CO2 + NADP+ (R00825, EC 1.14.12.1). Catalysed by anthranilate 1,2-dioxygenase (deaminating, decarboxylating) large subunit: antA; anthranilate 1,2-dioxygenase (deaminating, decarboxylating) small subunit: antB; anthranilate 1,2-dioxygenase reductase component: N296_2585.

## Further reactions
Benzoyl phosphate => Benzoate. Benzoyl phosphate + H2O <=> Benzoate + Orthophosphate (R01421, EC 3.6.1.7). Catalysed by acylphosphatase: N296_988.
Vanillate => 3,4-Dihydroxybenzoate. Vanillate + Oxygen + NADH + H+ <=> 3,4-Dihydroxybenzoate + NAD+ + H2O + Formaldehyde (R05274, EC 1.14.13.82). Catalysed by vanillate monooxygenase: N296_5074; vanillate monooxygenase ferredoxin subunit: N296_5076.
4-Hydroxyphenylglyoxylate => 4-Hydroxybenzaldehyde. 4-Hydroxyphenylglyoxylate <=> 4-Hydroxybenzaldehyde + CO2 (R02672, EC 4.1.1.7). Catalysed by benzoylformate decarboxylase: mdlC (N296_5071).
alpha-Oxo-benzeneacetic acid => Benzaldehyde. alpha-Oxo-benzeneacetic acid <=> Benzaldehyde + CO2 (R01764, EC 4.1.1.7). Catalysed by benzoylformate decarboxylase: mdlC.
Phenol => 4-Hydroxybenzoate. 4-Hydroxybenzoate <=> Phenol + CO2 (R01238, EC 4.1.1.61). Catalysed by flavin prenyltransferase: N296_4148.
Crotonoyl-CoA => (S)-3-Hydroxybutanoyl-CoA. (S)-3-Hydroxybutanoyl-CoA <=> Crotonoyl-CoA + H2O (R03026, EC 4.2.1.17). Catalysed by enoyl-CoA hydratase: N296_1674, N296_3715.
Thiobenzamide => Thiobenzamide S-oxide. Thiobenzamide + Oxygen + NADPH + H+ <=> Thiobenzamide S-oxide + NADP+ + H2O (R07836, EC 1.14.13.-). Catalysed by monooxygenase: ethA (N296_1246).
Thiobenzamide S-oxide => Thiobenzamide S,S-dioxide. Thiobenzamide S-oxide + NADPH + H+ + Oxygen <=> Thiobenzamide S,S-dioxide + NADP+ + H2O (R07837, EC 1.14.13.-). Catalysed by monooxygenase: ethA.
Benzamide => Benzoate. Benzamide + H2O <=> Benzoate + Ammonia (R05590, EC 3.5.1.4). Catalysed by amidase: N296_208, amiE (N296_3485), N296_4295, N296_4484, N296_725.

Name of this pathway: Aminobenzoate degradation - Pseudomonas aeruginosa PAO1-VE2
KEGG pathway paei00627
Class: Metabolism > Xenobiotics biodegradation and metabolism

## Modules complete in this genome
Anthranilate degradation, anthranilate => catechol (M00637)
